One subsystem of EMBL GEMs Sutterella wadsworthensis 2 1 59BFAA, a genome-scale metabolic model of Sutterella wadsworthensis 2 1 59BFAA: 3 reactions and 3 genes.
The model file names no subsystems; reactions are grouped by the subsystem or pathway that their identifiers have in BiGG, VMH, KEGG or MetaCyc, so a group may be only a fragment of its pathway.

- Glycolate + O2 → Glyoxylate + Hydrogen peroxide in the cytosol. Glycolate oxidase (EC 1.1.3.15), encoded by WP_005434446.1.
- Glyoxylate + H2O + Nicotinamide adenine dinucleotide → 2 H+ + Nicotinamide adenine dinucleotide - reduced + Oxalate in the cytosol. Glyoxylate oxidase, encoded by WP_005435331.1.
- Glyoxylate + L-Serine ⇌ Glycine + Hydroxypyruvate in the cytosol. Serine-glyoxilate aminotransferase (EC 2.6.1.45), encoded by WP_038006588.1.

Genes: WP_005435331.1, WP_005434446.1, WP_038006588.1

Subsystem: Glyoxylate and dicarboxylate metabolism